One subsystem of Gut microbiome atlas model msp_1034, a genome-scale metabolic model of Anaeroglobus geminatus (metagenomic species pangenome msp_1034): 26 reactions.
The model file names no subsystems; reactions are grouped by the subsystem or pathway that their identifiers have in BiGG, VMH, KEGG or MetaCyc, so a group may be only a fragment of its pathway.

reaction | equation | compartment | EC | gene rule | PMID
serine O-acetyltransferase | Acetyl-CoA + L-Serine -> CoA + O-Acetyl-L-serine | cytosol | 2.3.1.30 | - | -
O3-Acetyl-L-serine acetate-lyase (adding hydrogen sulfide) | H2S + O-Acetyl-L-serine -> Acetate + H+ + L-Cysteine | cytosol | 2.5.1.47, 2.5.1.65, 4.2.99.8 | - | -
O-Acetyl-L-homoserine succinate-lyase (adding cysteine) | L-Cysteine + O-Acetyl-L-homoserine <-> Acetate + Cystathionine | cytosol | 2.5.1.49, 4.2.99.9 | - | -
L-Cysteine L-homocysteine-lyase (deaminating) | H2O + L-Cysteine -> NH3 + Pyruvate + H2S | cytosol | 4.1.99.1, 4.4.1.1, 4.4.1.8 | - | -
L-Cystine Lysteine-lyase (deaminating) | H2O + L-Cystine <-> NH3 + Pyruvate + Thiocysteine | cytosol | 4.4.1.1, 4.4.1.8 | - | -
O-Acetyl-L-homoserine acetate-lyase (adding methanethiol) | H2S + O-Acetyl-L-homoserine -> Acetate + H+ + Homocysteine | cytosol | 2.5.1.49, 4.2.99.8, 4.2.99.10 | - | -
S-Adenosyl-L-homocysteine hydrolase | Adenosine + Homocysteine -> H2O + S-Adenosyl-homocysteine | cytosol | 3.3.1.1 | - | -
S-Adenosyl-L-homocysteine homocysteinylribohydrolase | H2O + S-Adenosyl-homocysteine <-> Adenine + S-Ribosylhomocysteine | cytosol | 3.2.2.9 | - | -
5'-Methylthioadenosine:orthophosphate | Phosphate + H+ + 5-Methylthioadenosine <-> Adenine + methylthioribose-1-phosphate | cytosol | 2.4.2.28 | - | -
5-Methylthio-5-deoxy-D-ribose-1-phosphate ketol-isomerase | methylthioribose-1-phosphate <-> methylthioribulose-1-phosphate | cytosol | 5.3.1.23 | - | -
S-Methyl-5-thio-D-ribulose-1-phosphate hydro-lyase | methylthioribulose-1-phosphate -> H2O + 2,3-diketo5-methylthio-1-phosphopentane | cytosol | 4.2.1.109 | - | -
5-Methyltetrahydrofolate:L-homocysteine S-methyltransferase | 5-Methyltetrahydrofolate + Homocysteine -> L-Methionine + Tetrahydrofolate | cytosol | 2.1.1.13, 2.1.1.14 | - | -
ATP:L-methione S-adenosyltransferase | H2O + ATP + L-Methionine <-> Phosphate + PPi + S-Adenosyl-L-methionine | cytosol | 2.5.1.6 | - | -
S-Adenosyl-L-methionine carboxy-lyase | S-Adenosyl-L-methionine + H+ -> CO2 + S-Adenosylmethioninamine | cytosol | 4.1.1.50 | - | -
S-Adenosylmethioninamine:putrescine 3-aminopropyltransferase | Putrescine + S-Adenosylmethioninamine -> H+ + 5-Methylthioadenosine + Spermidine | cytosol | 2.5.1.16 | - | -
S-Adenosylmethioninamine:putrescine 3-aminopropyltransferase | Spermidine + S-Adenosylmethioninamine -> H+ + 5-Methylthioadenosine + Spermine | cytosol | 2.5.1.16, 2.5.1.22 | - | -
L-Methionine methanethiol-lyase (deaminating) | H2O + L-Methionine <-> NH3 + 2-Oxobutyrate + MTTL | cytosol | 4.4.1.11 | - | -
2-keto-4-methylthiobutyrate transamination | L-Glutamate + 4-methylthio 2-oxobutyrate <-> 2-Oxoglutarate + L-Methionine | cytosol | 2.6.1.5, 2.6.1.57 | - | -
L-Cysteine:2-oxoglutarate aminotransferase | 2-Oxoglutarate + L-Cysteine <-> L-Glutamate + Mercaptopyruvate | cytosol | 2.6.1.3, 2.6.1.1 | - | -
L-Cysteate:2-oxoglutarate aminotransferase | 2-Oxoglutarate + L-Cysteate <-> L-Glutamate + 3-Sulfopyruvate | cytosol | 2.6.1.1 | - | -
3-Sulfino-L-alanine:2-oxoglutarate aminotransferase | L-Glutamate + 3-Sulfinopyruvate -> 2-Oxoglutarate + 3-Sulfinoalanine | cytosol | 2.6.1.1 | - | -
3-Mercaptolactate:NAD+ oxidoreductase | NADH + H+ + Mercaptopyruvate -> NAD + 3-Mercaptolactate | cytosol | 1.1.1.27 | - | -
L-Cysteine:oxygen oxidoreductase | O2 + L-Cysteine -> H+ + 3-Sulfinoalanine | cytosol | 1.13.11.20 | - | -
L-Serine hydro-lyase (deaminating) | L-Serine <-> H2O + Dehydroalanine | cytosol | 4.3.1.17 | - | -
O-Acetyl-L-homoserine acetate-lyase (adding methanethiol) | H2S2O3 + O-Acetyl-L-homoserine + trdrd -> Acetate + Sulfite + Homocysteine + trdox | cytosol | 2.5.1.49 | - | -
L-cysteate bisulfite-lyase (deaminating) | H2O + L-Cysteate -> NH3 + Pyruvate + Sulfite | cytosol | 4.4.1.25 | - | -

Subsystem: Cysteine and methionine metabolism